Pathway: Biosynthesis of nucleotide sugars - Treponema phagedenis
KEGG pathway tphg01250
Organism: Treponema phagedenis (Prokaryotes > Bacteria > Spirochaetota > Treponema)
Genes are placed on KEGG's reference pathway by orthology. The organism may not use every step.
Class: Pathway map

dTDP-L-Rha biosynthesis, Glc-1P => dTDP-L-Rha (module M00793, complete in this genome):
(1) D-Glucose 1-phosphate => dTDP-glucose. dTTP + D-Glucose 1-phosphate <=> Diphosphate + dTDP-glucose (R02328, EC 2.7.7.24). Catalysed by glucose-1-phosphate thymidylyltransferase: rfbA (FUT81_06785).
(2) dTDP-glucose => dTDP-4-oxo-6-deoxy-D-glucose. dTDP-glucose <=> dTDP-4-oxo-6-deoxy-D-glucose + H2O (R06513, EC 4.2.1.46). Catalysed by dTDP-glucose 4,6-dehydratase: rfbB (FUT81_06770).
(3) dTDP-4-oxo-6-deoxy-D-glucose <=> dTDP-4-dehydro-beta-L-rhamnose (R06514, EC 5.1.3.13). Catalysed by dTDP-4-dehydrorhamnose 3,5-epimerase: rfbC (FUT81_06780).
(4) dTDP-4-dehydro-beta-L-rhamnose => dTDP-L-rhamnose. dTDP-L-rhamnose + NADP+ <=> dTDP-4-dehydro-beta-L-rhamnose + NADPH + H+ (R02777, EC 1.1.1.133). Catalysed by dTDP-4-dehydrorhamnose reductase: rfbD (FUT81_06775).

UDP-Glc biosynthesis, Glc => UDP-Glc (module M00549, partly present):
(1) alpha-D-Glucose => alpha-D-Glucose 6-phosphate. ATP + alpha-D-Glucose <=> ADP + alpha-D-Glucose 6-phosphate (R01786, EC 2.7.1.1). Catalysed by hexokinase: FUT81_00670.
(2) alpha-D-Glucose 6-phosphate => D-Glucose 1-phosphate. D-Glucose 1-phosphate <=> alpha-D-Glucose 6-phosphate (R00959, EC 5.4.2.2). Catalysed by phosphoglucomutase: FUT81_01730, FUT81_06620.
(3) D-Glucose 1-phosphate => UDP-glucose. Reaction R00289. No gene is listed for this step.

Further reactions:
UDP-N-acetyl-alpha-D-glucosamine => UDP-N-acetyl-3-(1-carboxyvinyl)-D-glucosamine. Phosphoenolpyruvate + UDP-N-acetyl-alpha-D-glucosamine <=> UDP-N-acetyl-3-(1-carboxyvinyl)-D-glucosamine + Orthophosphate (R00660, EC 2.5.1.7). Catalysed by UDP-N-acetylglucosamine 1-carboxyvinyltransferase: murA (FUT81_07005).
UDP-N-acetyl-3-(1-carboxyvinyl)-D-glucosamine => UDP-N-acetylmuramate. UDP-N-acetylmuramate + NAD+ <=> UDP-N-acetyl-3-(1-carboxyvinyl)-D-glucosamine + NADH + H+ (R03191, EC 1.3.1.98). Catalysed by UDP-N-acetylmuramate dehydrogenase: murB (FUT81_01345).
UDP-N-acetyl-3-(1-carboxyvinyl)-D-glucosamine => UDP-N-acetylmuramate. UDP-N-acetylmuramate + NADP+ <=> UDP-N-acetyl-3-(1-carboxyvinyl)-D-glucosamine + NADPH + H+ (R03192, EC 1.3.1.98). Catalysed by UDP-N-acetylmuramate dehydrogenase: murB.
D-Fructose 6-phosphate <=> D-Mannose 6-phosphate. D-Mannose 6-phosphate <=> D-Fructose 6-phosphate (R00772, EC 5.3.1.8). Catalysed by mannose-6-phosphate isomerase: manA (FUT81_03300).
D-Mannose => D-Mannose 6-phosphate. ATP + D-Mannose <=> ADP + D-Mannose 6-phosphate (R01326, EC 2.7.1.1). Catalysed by hexokinase: FUT81_00670.
alpha-D-Galactose => alpha-D-Galactose 1-phosphate. ATP + alpha-D-Galactose <=> ADP + alpha-D-Galactose 1-phosphate (R01092, EC 2.7.1.6). Catalysed by galactokinase: FUT81_06425, FUT81_09925.
UDP-glucose <=> UDP-alpha-D-galactose (R00291, EC 5.1.3.2). Catalysed by UDP-glucose 4-epimerase: galE (FUT81_13550).
D-Glucose 1-phosphate => ADP-glucose. ATP + D-Glucose 1-phosphate <=> Diphosphate + ADP-glucose (R00948, EC 2.7.7.27). Catalysed by glucose-1-phosphate adenylyltransferase: FUT81_14535.
alpha-D-Glucose 6-phosphate <=> D-Fructose 6-phosphate (R13199, EC 5.3.1.9). Catalysed by glucose-6-phosphate isomerase: FUT81_13840.
D-Fructose => D-Fructose 6-phosphate. ATP + D-Fructose <=> ADP + D-Fructose 6-phosphate (R00760, EC 2.7.1.1). Catalysed by hexokinase: FUT81_00670.
D-Glucosamine => D-Glucosamine 6-phosphate. ATP + D-Glucosamine <=> ADP + D-Glucosamine 6-phosphate (R01961, EC 2.7.1.1). Catalysed by hexokinase: FUT81_00670.

Modules complete in this genome:
dTDP-L-Rha biosynthesis, Glc-1P => dTDP-L-Rha (M00793)
